The Consensus Genome-Scale Metabolic Model of Yeast (hongzhonglu/digital_cell_course): Methylglyoxal metabolism
Organism: Saccharomyces cerevisiae S288C
6 reactions and 6 genes.

- NAD + 3-chlorobenzyl alcohol <=> H+ + NADH + 3-chlorobenzaldehyde in the cytoplasm. Putative aryl-alcohol dehydrogenase AAD3 (EC 1.1.1.-), encoded by AAD3 [YCR107W] or AAD4 [YDL243C] or AAD10 [YJR155W] or AAD14 [YNL331C] or AAD15 [YOL165C] or YPL088W. added after new annotation (PR #142)
- NAD + 3-hydroxybenzyl alcohol <=> H+ + NADH + 3-hydroxybenzaldehyde in the cytoplasm. Putative aryl-alcohol dehydrogenase AAD3 (EC 1.1.1.-), encoded by AAD3 [YCR107W] or AAD4 [YDL243C] or AAD10 [YJR155W] or AAD14 [YNL331C] or AAD15 [YOL165C] or YPL088W. added after new annotation (PR #142)
- NAD + 3-methylbenzyl alcohol <=> H+ + NADH + 3-methylbenzaldehyde in the cytoplasm. Putative aryl-alcohol dehydrogenase AAD3 (EC 1.1.1.-), encoded by AAD3 [YCR107W] or AAD4 [YDL243C] or AAD10 [YJR155W] or AAD14 [YNL331C] or AAD15 [YOL165C] or YPL088W. added after new annotation (PR #142)
- NAD + 4-isopropylbenzyl alcohol <=> H+ + NADH + p-cumic aldehyde in the cytoplasm. Putative aryl-alcohol dehydrogenase AAD3 (EC 1.1.1.-), encoded by AAD3 [YCR107W] or AAD4 [YDL243C] or AAD10 [YJR155W] or AAD14 [YNL331C] or AAD15 [YOL165C] or YPL088W. added after new annotation (PR #142)
- NAD + 4-methylbenzyl alcohol <=> H+ + NADH + 4-methylbenzaldehyde in the cytoplasm. Putative aryl-alcohol dehydrogenase AAD3 (EC 1.1.1.-), encoded by AAD3 [YCR107W] or AAD4 [YDL243C] or AAD10 [YJR155W] or AAD14 [YNL331C] or AAD15 [YOL165C] or YPL088W. added after new annotation (PR #142)
- NAD + benzyl alcohol <=> H+ + NADH + benzaldehyde in the cytoplasm. Benzyl alcohol:NAD+ oxidoreductase (EC 1.1.1.-), encoded by AAD3 [YCR107W] or AAD4 [YDL243C] or AAD10 [YJR155W] or AAD14 [YNL331C] or AAD15 [YOL165C] or YPL088W. added after new annotation (PR #142)

Genes: AAD3, AAD4, AAD10, AAD14, AAD15, YPL088W